KBase model GCF_000829395.1: beta-Alanine metabolism
Organism: Paucilactobacillus hokkaidonensis JCM 18461
3 reactions.
The model file names no subsystems; reactions are grouped by the subsystem or pathway that their identifiers have in BiGG, VMH, KEGG or MetaCyc, so a group may be only a fragment of its pathway.

1. 3-Oxopropanoate:NAD+ oxidoreductase (decarboxylating, CoA-acetylating), EC 1.2.1.18, 1.2.1.27
   NADH + CO2 + Acetyl-CoA => NAD + CoA + 3-Oxopropanoate  (cytosol)

2. L-Alanine:3-oxopropanoate aminotransferase, EC 2.6.1.18
   L-Alanine + 3-Oxopropanoate => Pyruvate + beta-Alanine  (cytosol)

3. (R)-Pantoate:beta-alanine ligase (AMP-forming), EC 6.3.2.1
   ATP + beta-Alanine + Pantoate => PPi + AMP + 2 H+ + PAN  (cytosol)